One subsystem of blankName (saracardoso/Metabolic_Models), a genome-scale metabolic model of Homo sapiens: 19 reactions and 15 genes.

reaction | equation | compartment | EC | gene rule | PMID
MAR04715 | ATP + pantetheine → ADP + H+ + phosphopantetheine | mitochondria | 2.7.1.33, 2.7.1.34 | PANK3 or PANK2 or PANK1 or PANK4 | 13163064, 15105273, 15659606 Closed in the default model.
MAR04734 | ATP + H+ + phosphopantetheine → dephospho-CoA + PPi | mitochondria | 2.7.7.3 | COASY | 11923312, 11994049, 13163064, 15893380 Closed in the default model.
MAR04058 | ATP + dephospho-CoA → ADP + CoA + H+ | mitochondria | 2.7.1.24 | COASY | 11923312, 11994049, 13163064, 15893380 Closed in the default model.
MAR04731 | (R)-4-phosphopantothenoyl-cysteine + ADP + H+ → ATP + N-pantothenoylcysteine | mitochondria | 2.7.1.33 | PANK3 or PANK2 or PANK1 or PANK4 | 10625688, 13630913, 15105273, 15659606, 16040613 Closed in the default model.
MAR04733 | (R)-4-phosphopantothenoyl-cysteine + H+ → CO2 + phosphopantetheine | mitochondria | 4.1.1.36 | PPCDC | 11923312, 13630913, 15893380, 4459135, 6061681 Closed in the default model.
MAR07731 | CoA + H2O → dephospho-CoA + Pi | lysosome | 3.1.3.2 | ACP2 | - Closed in the default model.
MAR03871 | ATP + dephospho-CoA → ADP + CoA + H+ | cytosol | 2.7.1.24 | COASY | 11923312, 11994049, 13163064, 15893380
MAR04498 | [ACP] + H2O → apo-[ACP] + H+ + phosphopantetheine | cytosol | 3.1.4.14 | - | 220505, 5671058
MAR04500 | apo-[ACP] + CoA → [ACP] + H+ + PAP | cytosol | 2.7.8.- | AASDHPPT | 12815048, 4561013
MAR04727 | ATP + H+ + phosphopantetheine ⇌ dephospho-CoA + PPi | cytosol | 2.7.7.3 | COASY | 11923312, 11994049, 13163064, 15893380
MAR04732 | dephospho-CoA + H2O → AMP + 2 H+ + phosphopantetheine | cytosol | 3.6.1.9 | ENPP3 or ENPP1 | 11579996, 11946484 Closed in the default model.
MAR08792 | H2O + phosphopantetheine → pantetheine + Pi | cytosol | - | - | - Closed in the default model.
MAR04714 | ATP + pantetheine → ADP + H+ + phosphopantetheine | cytosol | 2.7.1.33, 2.7.1.34 | PANK3 or PANK2 or PANK1 or PANK4 | 13163064, 15105273, 15659606 Closed in the default model.
MAR04717 | H2O + pantetheine → cysteamine + pantothenate | cytosol | 3.5.1.92 | VNN1 or VNN2 | 13163064 Closed in the default model.
MAR04718 | ATP + pantothenate → ADP + D-4-phosphopantothenate + H+ | cytosol | 2.7.1.33 | PANK3 or PANK2 or PANK1 or PANK4 | 10625688, 11923312, 13630913, 15105273, 15659606, 15893380, 16040613, 17242360, 2995137, 2999132, 4337331, 7084227
MAR04723 | CTP + cysteine + D-4-phosphopantothenate → (R)-4-phosphopantothenoyl-cysteine + CMP + H+ + PPi | cytosol | 6.3.2.5 | PPCS | 11923312, 12906824, 15893380
MAR04725 | (R)-4-phosphopantothenoyl-cysteine + H+ → CO2 + phosphopantetheine | cytosol | 4.1.1.36 | PPCDC | 11923312, 13630913, 15893380, 4459135, 6061681
MAR04730 | (R)-4-phosphopantothenoyl-cysteine + ADP + H+ → ATP + N-pantothenoylcysteine | cytosol | 2.7.1.33 | PANK3 or PANK2 or PANK1 or PANK4 | 10625688, 13630913, 15105273, 15659606, 16040613 Closed in the default model.
MAR04716 | H+ + N-pantothenoylcysteine → CO2 + pantetheine | cytosol | 4.1.1.30 | GCDH or SYCE2 | 13163064 Closed in the default model.

Subsystem: Pantothenate and CoA biosynthesis